Cardiolipin Biosynthesis CL(14:0/19:0/19:0/21:0) (SMP0201481, PW203174)

Organism: Homo sapiens
Category: Metabolic

Description
Cardiolipin (CL) is an important component of the inner mitochondrial membrane where it constitutes about 20% of the total lipid composition. It is essential for the optimal function of numerous enzymes that are involved in mitochondrial energy metabolism (Wikipedia). Cardiolipin biosynthesis occurs mainly in the mitochondria, but there also exists an alternative synthesis route for CDP-diacylglycerol that takes place in the endoplasmic reticulum. This second route may supplement this pathway. All membrane-localized enzymes are coloured dark green in the image. First, dihydroxyacetone phosphate (or glycerone phosphate) from glycolysis is used by the cytosolic enzyme glycerol-3-phosphate dehydrogenase [NAD(+)] to synthesize sn-glycerol 3-phosphate. Second, the mitochondrial outer membrane enzyme glycerol-3-phosphate acyltransferase esterifies an acyl-group to the sn-1 position of sn-glycerol 3-phosphate to form 1-acyl-sn-glycerol 3-phosphate (lysophosphatidic acid or LPA). Third, the enzyme 1-acyl-sn-glycerol-3-phosphate acyltransferase converts LPA into phosphatidic acid (PA or 1,2-diacyl-sn-glycerol 3-phosphate) by esterifying an acyl-group to the sn-2 position of the glycerol backbone. PA is then transferred to the inner mitochondrial membrane to continue cardiolipin synthesis. Fourth, magnesium-dependent phosphatidate cytidylyltransferase catalyzes the conversion of PA into CDP-diacylglycerol. Fifth, CDP-diacylglycerol--glycerol-3-phosphate 3-phosphatidyltransferase synthesizes phosphatidylglycerophosphate (PGP). Sixth, phosphatidylglycerophosphatase and protein-tyrosine phosphatase dephosphorylates PGP to form phosphatidylglycerol (PG). Last, cardiolipin synthase catalyzes the synthesis of cardiolipin by transferring a phosphatidyl group from a second CDP-diacylglycerol to PG. It requires a divalent metal cation cofactor.

References
PMID 16678169, PMID 21173190, PMID 22409430, PMID 16460752, PMID 24549054, PMID 7772607, PMID 14702039, PMID 17974005